# Sulfur cycle - Ralstonia insidiosa
KEGG pathway rin01320
Organism: Ralstonia insidiosa (Prokaryotes > Bacteria > Betaproteobacteria > Ralstonia)
Genes are placed on KEGG's reference pathway by orthology. The organism may not use every step.
Class: Pathway map

Assimilatory sulfate reduction, sulfate => H2S (module M00176, partly present)
(1) Sulfate => Adenylyl sulfate. ATP + Sulfate <=> Diphosphate + Adenylyl sulfate (R00529, EC 2.7.7.4). Catalysed by bifunctional enzyme CysN/CysC: ACS15_4345; sulfate adenylyltransferase subunit 1: cysN (ACS15_2665); sulfate adenylyltransferase subunit 2: ACS15_2666, cysD (ACS15_4344).
(2) Adenylyl sulfate => 3'-Phosphoadenylyl sulfate. ATP + Adenylyl sulfate <=> ADP + 3'-Phosphoadenylyl sulfate (R00509, EC 2.7.1.25). Catalysed by adenylylsulfate kinase: ACS15_4062; bifunctional enzyme CysN/CysC: ACS15_4345.
(3) 3'-Phosphoadenylyl sulfate => Sulfite. Thioredoxin + 3'-Phosphoadenylyl sulfate <=> Thioredoxin disulfide + Sulfite + Adenosine 3',5'-bisphosphate (R02021, EC 1.8.4.8). Catalysed by phosphoadenosine phosphosulfate reductase: ACS15_2667.
(4) Sulfite => Hydrogen sulfide. Hydrogen sulfide + 3 NADP+ + 3 H2O <=> Sulfite + 3 NADPH + 3 H+ (R00858, EC 1.8.1.2). Catalysed by sulfite reductase (NADPH) hemoprotein beta-component: ACS15_2669.

Further reactions
- Thiosulfate => Tetrathionate. 2 Thiosulfate + 2 Ferricytochrome c <=> Tetrathionate + 2 Ferrocytochrome c (R00029, EC 1.8.2.2). Catalysed by thiosulfate dehydrogenase: ACS15_0428.
- Thiosulfate => Sulfate. Thiosulfate + 5 H2O + 8 Ferricytochrome c <=> 2 Sulfate + 8 Ferrocytochrome c + 10 H+ (R10151). Catalysed by L-cysteine S-thiosulfotransferase: soxA (ACS15_3552); L-cysteine S-thiosulfotransferase: ACS15_3551; S-sulfosulfanyl-L-cysteine sulfohydrolase: ACS15_3549; sulfur-oxidizing protein SoxY: ACS15_3555, ACS15_4566; sulfur-oxidizing protein SoxZ: ACS15_3554.
- Hydrogen sulfide => Sulfur. Hydrogen sulfide + 2 Ferricytochrome c <=> Sulfur + 2 Ferrocytochrome c + 2 H+ (R09499, EC 1.8.2.3). Catalysed by sulfide dehydrogenase [flavocytochrome c] flavoprotein chain: fccB (ACS15_3558); cytochrome subunit of sulfide dehydrogenase: ACS15_3559.

Modules complete in this genome
- Sulfur oxidation, SOX system, thiosulfate => sulfate (M00595)
- Sulfide oxidation, sulfide => sulfur (M00985)
